One subsystem of AGORA2 Helicobacter pylori Hp H 6, a genome-scale metabolic model of Helicobacter pylori Hp H 6, version 2.01: 5 reactions and 6 genes.
Reactions are grouped by the subsystem they have in other AGORA2 strains.

reaction | equation | compartment | EC | gene rule | PMID
L-arabinose isomerase | L-arabinose <-> L-Ribulose | cytoplasm | 5.3.1.4 | AYS12_RS00630 | -
D ribose aldose ketose isomerase | D-ribose <-> D-ribulose | cytoplasm | - | AYS12_RS06825 | -
D-Galactono-1,4-lactone hydroxyacylhydrolase | gamma-D-Galactonolactone + H2O <-> D-Galactonate + H+ | cytoplasm | - | WP_000173956.1 | -
L-ribulose-5-phosphate 3-epimerase | L-Ribulose 5-phosphate <-> L-Xylulose 5-phosphate | cytoplasm | - | 992061.3.1708_38.peg | -
xylose isomerase | aldehydo-D-xylose <-> D-xylulose | cytoplasm | 5.3.1.5 | WP_000957577.1 or AYS12_RS06210 | -

Genes: AYS12_RS00630, AYS12_RS06825, WP_000173956.1, 992061.3.1708_38.peg, WP_000957577.1, AYS12_RS06210

Subsystem: Pentose and glucuronate interconversions